Pyrimidine catabolism in Streptococcus mutans ATCC 25175
Subsystem of AGORA2 Streptococcus mutans ATCC 25175, a genome-scale metabolic model of Streptococcus mutans ATCC 25175, version 2.01. It holds 14 reactions and 9 genes.

1. dCMP deaminase irreversible
   dCMP + H2O + H+ => dUMP + Ammonium  (cytosol)
   Genes: g.31498.CDS.1326

2. 5-Nucleotidase (dUMP), EC 3.1.3.5, 3.1.3.89
   dUMP + H2O => Deoxyuridine + phosphate  (cytosol)
   Genes: g.31498.CDS.1004

3. dCTP aminohydrolase (dUMP-forming)
   dCTP + 2 H2O => dUMP + Ammonium + Diphosphate  (cytosol)
   Genes: g.31498.CDS.1815

4. DUTP Diphosphatase, EC 3.6.1.-, 3.6.1.23, 3.6.1.9
   dUTP + H2O => dUMP + H+ + Diphosphate  (cytosol)
   Genes: g.31498.CDS.419 or g.31498.CDS.746

5. 5-Nucleotidase (UMP), EC 3.1.3.5
   H2O + UMP => phosphate + Uridine  (cytosol)
   Genes: g.31498.CDS.1004

6. Pyrimidine-Nucleoside Phosphorylase (Uracil), EC 2.4.2.2, 2.4.2.3
   phosphate + Uridine <=> alpha-D-Ribose 1-phosphate + uracil  (cytosol)
   Genes: g.31498.CDS.1583 or g.31498.CDS.1053

7. pyrimidine-nucleoside phosphorylase (cytosine), EC 2.4.2.2
   cytosine + alpha-D-Ribose 1-phosphate => Cytidine + phosphate  (cytosol)
   Genes: g.31498.CDS.1583

8. Cytidine Deaminase, EC 3.5.4.5
   Cytidine + H2O + H+ => Ammonium + Uridine  (cytosol)
   Genes: g.31498.CDS.1815 or g.31498.CDS.867

9. 5-Nucleotidase (dCMP), EC 3.1.3.5, 3.1.3.89
   dCMP + H2O => Deoxycytidine + phosphate  (cytosol)
   Genes: g.31498.CDS.1004

10. Deoxycytidine Deaminase, EC 3.5.4.5
   Deoxycytidine + H2O + H+ => Deoxyuridine + Ammonium  (cytosol)
   Genes: g.31498.CDS.1815 or g.31498.CDS.867

11. 5-Nucleotidase (CMP), EC 3.1.3.5, 3.1.3.91
   CMP + H2O => Cytidine + phosphate  (cytosol)
   Genes: g.31498.CDS.1004

12. 5-Nucleotidase (dTMP), EC 3.1.3.35, 3.1.3.5, 3.1.3.89
   dTMP + H2O => phosphate + Thymidine  (cytosol)
   Genes: g.31498.CDS.1004

13. 5, 6-Dihydrouracil:NAD+ Oxidoreductase, EC 1.3.1.1
   5,6-dihydrouracil + NAD+ => H+ + NADH + uracil  (cytosol)
   Genes: g.31498.CDS.60

14. 5, 6-Dihydrothymine:NAD+ Oxidoreductase, EC 1.3.1.1
   H+ + NADH + Thymine => 5,6-dihydrothymine + NAD+  (cytosol)
   Genes: g.31498.CDS.60

Genes: g.31498.CDS.1815, g.31498.CDS.867, g.31498.CDS.1326, g.31498.CDS.419, g.31498.CDS.746, g.31498.CDS.1004, g.31498.CDS.1583, g.31498.CDS.1053, g.31498.CDS.60